Mergem of draft translated to metanetx (mergem v1.1.0) (natJimenez/eukaryo_methods), a genome-scale metabolic model of an organism or community that the file does not name: subsystems with one or two reactions (part 2 of 11)
The model file names no subsystems; reactions are grouped by the subsystem or pathway that their identifiers have in BiGG, VMH, KEGG or MetaCyc, so a group may be only a fragment of its pathway.

erythro-tetrahydrobiopterin biosynthesis II
- GTP + H2O => H+ + formate + 7,8-dihydroneopterin 3'-triphosphate in the cytosol. GTP cyclohydrolase I, encoded by gp_EGW__ZERO____NINE____FOUR____THREE____SIX______FOUR____SIX______ONE__.
- 7,8-dihydroneopterin 3'-triphosphate => (6R)-6-pyruvoyl-5,6,7,8-tetrahydropterin + triphosphate + H+ in the cytosol. 6-pyruvoyltetrahydropterin synthase, encoded by gp_EGW__ZERO____THREE____EIGHT____TWO____FOUR______FOUR____SIX______ONE__.

threo-tetrahydrobiopterin biosynthesis
- GTP + H2O => H+ + formate + 7,8-dihydroneopterin 3'-triphosphate in the cytosol. GTP cyclohydrolase I, encoded by gp_EGW__ZERO____NINE____FOUR____THREE____SIX______FOUR____SIX______ONE__.
- 7,8-dihydroneopterin 3'-triphosphate => (6R)-6-pyruvoyl-5,6,7,8-tetrahydropterin + triphosphate + H+ in the cytosol. 6-pyruvoyltetrahydropterin synthase, encoded by gp_EGW__ZERO____THREE____EIGHT____TWO____FOUR______FOUR____SIX______ONE__.

trans-4-hydroxy-L-proline degradation I
- 4-hydroxy-2-oxoglutarate <=> glyoxylate + pyruvate in the cytosol. 4-hydroxy-2-oxoglutarate aldolase, encoded by gp_EGV__NINE____NINE____TWO____EIGHT____NINE______FOUR____SIX______ONE__.
- trans-4-hydroxy-L-proline + an electron-transfer quinone => (3R,5S)-3-hydroxy-1-pyrroline-5-carboxylate + H+ + an electron-transfer quinol in the cytosol. hydroxyproline dehydrogenase, encoded by gp_EGW__ZERO____THREE____SIX____NINE____NINE______FOUR____SIX______ONE__.

2-amino-3-hydroxycyclopent-2-enone biosynthesis
- H+ + glycine + succinyl-CoA => CO2 + CoA + 5-aminolevulinate in the cytosol. 5-aminolevulinate synthase, encoded by gp_EGW__ZERO____FIVE____SIX____SEVEN____THREE______FOUR____SIX______ONE__ or gp_EGW__ZERO____TWO____THREE____ONE____THREE______FOUR____SIX______ONE__ or gp_EGW__ZERO____TWO____THREE____ONE____ONE______FOUR____SIX______ONE__.

S-methyl-5'-thioadenosine degradation II
- S-methyl-5'-thioadenosine + phosphate => adenine + S-methyl-5-thio-α-D-ribose 1-phosphate in the cytosol. S-methyl-5'-thioadenosine phosphorylase, encoded by gp_EGW__ZERO____ONE____TWO____ONE____SIX______FOUR____SIX______ONE__ or gp_EGV__NINE____FIVE____TWO____ONE____FIVE______FOUR____SIX______ONE__.

S-methyl-5-thio-alpha-D-ribose 1-phosphate degradation II
- S-methyl-5-thio-α-D-ribose 1-phosphate => 5-(methylsulfanyl)-ribulose 1-phosphate in the cytosol. 5-methylthioribose-1-phosphate isomerase, encoded by gp_EGW__ZERO____ZERO____SIX____THREE____ZERO______FOUR____SIX______ONE__.

superpathway of glycolysis and the Entner-Doudoroff pathway
- D-glucopyranose 6-phosphate + NADP+ => 6-phospho D-glucono-1,5-lactone + NADPH + H+ in the cytosol. glucose-6-phosphate dehydrogenase, encoded by gp_EGW__ONE____ONE____THREE____EIGHT____ZERO______FOUR____SIX______ONE__ or gp_EGV__NINE____SIX____SIX____ZERO____SEVEN______FOUR____SIX______ONE__.
- 6-phospho D-glucono-1,5-lactone + H2O => D-gluconate 6-phosphate + H+ in the cytosol. 6-phosphogluconolactonase, encoded by gp_EGV__NINE____SEVEN____FOUR____SEVEN____FIVE______FOUR____SIX______ONE__ or gp_EGV__NINE____SIX____SIX____ZERO____SEVEN______FOUR____SIX______ONE__.

cis-genanyl-CoA degradation
- CoA + acetate + ATP => acetyl-CoA + diphosphate + AMP in the cytosol. acetyl-CoA synthetase (AMP-forming), encoded by gp_EGW__ZERO____THREE____TWO____ONE____EIGHT______FOUR____SIX______ONE__ or gp_EGW__ZERO____SIX____EIGHT____SEVEN____SIX______FOUR____SIX______ONE__ or gp_EGW__ZERO____TWO____SEVEN____SIX____FOUR______FOUR____SIX______ONE__ or gp_EGW__ONE____THREE____ZERO____FIVE____EIGHT______FOUR____SIX______ONE__ or gp_EGW__ZERO____THREE____TWO____ONE____SEVEN______FOUR____SIX______ONE__.

acetate conversion to acetyl-CoA
- CoA + acetate + ATP => acetyl-CoA + diphosphate + AMP in the cytosol. acetyl-CoA synthetase (AMP-forming), encoded by gp_EGW__ZERO____THREE____TWO____ONE____EIGHT______FOUR____SIX______ONE__ or gp_EGW__ZERO____SIX____EIGHT____SEVEN____SIX______FOUR____SIX______ONE__ or gp_EGW__ZERO____TWO____SEVEN____SIX____FOUR______FOUR____SIX______ONE__ or gp_EGW__ONE____THREE____ZERO____FIVE____EIGHT______FOUR____SIX______ONE__ or gp_EGW__ZERO____THREE____TWO____ONE____SEVEN______FOUR____SIX______ONE__.

ethanol degradation III
- acetaldehyde + H2O + NAD+ => acetate + NADH + 2 H+ in the cytosol. aldehyde dehydrogenase (NAD+), encoded by gp_EGW__ONE____TWO____THREE____SIX____FOUR______FOUR____SIX______ONE__ or gp_EGV__NINE____ONE____NINE____FOUR____NINE______FOUR____SIX______ONE__ or gp_EGW__ZERO____TWO____FIVE____ONE____SIX______FOUR____SIX______ONE__ or gp_EGW__ZERO____TWO____FIVE____ONE____SEVEN______FOUR____SIX______ONE__ or gp_EGW__ZERO____SIX____FIVE____FIVE____SIX______FOUR____SIX______ONE__ or gp_EGW__ZERO____ONE____TWO____EIGHT____FIVE______FOUR____SIX______ONE__ or gp_EGW__ONE____TWO____FOUR____THREE____NINE______FOUR____SIX______ONE__ or gp_EGW__ZERO____FIVE____EIGHT____FIVE____EIGHT______FOUR____SIX______ONE__ or gp_EGW__ZERO____ONE____TWO____EIGHT____SIX______FOUR____SIX______ONE__ or gp_EGV__NINE____SEVEN____SEVEN____ZERO____ONE______FOUR____SIX______ONE__ or gp_EGV__NINE____THREE____EIGHT____FOUR____THREE______FOUR____SIX______ONE__ or gp_EGW__ONE____FOUR____TWO____THREE____NINE______FOUR____SIX______ONE__ or gp_EGW__ZERO____FOUR____ZERO____ZERO____FOUR______FOUR____SIX______ONE__ or gp_EGW__ONE____FOUR____TWO____EIGHT____TWO______FOUR____SIX______ONE__ or gp_EGV__NINE____NINE____EIGHT____NINE____FIVE______FOUR____SIX______ONE__ or gp_EGV__NINE____TWO____NINE____ONE____ONE______FOUR____SIX______ONE__ or gp_EGW__ZERO____SEVEN____NINE____ONE____SIX______FOUR____SIX______ONE__ or gp_EGW__ZERO____SEVEN____FOUR____THREE____ONE______FOUR____SIX______ONE__ or gp_EGV__NINE____TWO____NINE____TWO____THREE______FOUR____SIX______ONE__.
- CoA + acetate + ATP => acetyl-CoA + diphosphate + AMP in the cytosol. acetyl-CoA synthetase (AMP-forming), encoded by gp_EGW__ZERO____THREE____TWO____ONE____EIGHT______FOUR____SIX______ONE__ or gp_EGW__ZERO____SIX____EIGHT____SEVEN____SIX______FOUR____SIX______ONE__ or gp_EGW__ZERO____TWO____SEVEN____SIX____FOUR______FOUR____SIX______ONE__ or gp_EGW__ONE____THREE____ZERO____FIVE____EIGHT______FOUR____SIX______ONE__ or gp_EGW__ZERO____THREE____TWO____ONE____SEVEN______FOUR____SIX______ONE__.

2-methylpropene degradation
- 2 acetyl-CoA <=> acetoacetyl-CoA + CoA in the cytosol. acetyl-CoA acetyltransferase, encoded by gp_EGV__NINE____FIVE____EIGHT____FOUR____THREE______FOUR____SIX______ONE__ or gp_EGW__ONE____FOUR____ONE____EIGHT____SIX______FOUR____SIX______ONE__ or gp_EGW__ZERO____FIVE____SEVEN____THREE____TWO______FOUR____SIX______ONE__ or gp_EGW__ZERO____FIVE____SEVEN____THREE____THREE______FOUR____SIX______ONE__ or gp_EGW__ZERO____ZERO____EIGHT____TWO____THREE______FOUR____SIX______ONE__ or gp_EGV__NINE____SEVEN____NINE____FIVE____ZERO______FOUR____SIX______ONE__ or gp_EGW__ZERO____ZERO____EIGHT____TWO____EIGHT______FOUR____SIX______ONE__ or gp_EGV__NINE____FIVE____EIGHT____FOUR____TWO______FOUR____SIX______ONE__.
- (S)-3-hydroxybutanoyl-CoA + NAD+ <=> acetoacetyl-CoA + NADH + H+ in the cytosol. 3-hydroxyacyl-CoA dehydrogenase, encoded by gp_EGV__NINE____FIVE____NINE____ZERO____ZERO______FOUR____SIX______ONE__ or gp_EGW__ZERO____EIGHT____SIX____FIVE____SEVEN______FOUR____SIX______ONE__ or gp_EGV__NINE____FIVE____EIGHT____FOUR____THREE______FOUR____SIX______ONE__ or gp_EGW__ZERO____SEVEN____THREE____FOUR____NINE______FOUR____SIX______ONE__ or gp_EGW__ONE____THREE____ONE____ONE____FOUR______FOUR____SIX______ONE__ or gp_EGW__ZERO____NINE____ZERO____NINE____EIGHT______FOUR____SIX______ONE__ or gp_EGW__ZERO____TWO____THREE____THREE____ZERO______FOUR____SIX______ONE__ or gp_EGV__NINE____FIVE____EIGHT____FOUR____TWO______FOUR____SIX______ONE__ or gp_EGV__NINE____ONE____FOUR____SIX____SEVEN______FOUR____SIX______ONE__.

acetoacetate degradation (to acetyl CoA)
- 2 acetyl-CoA <=> acetoacetyl-CoA + CoA in the cytosol. acetyl-CoA acetyltransferase, encoded by gp_EGV__NINE____FIVE____EIGHT____FOUR____THREE______FOUR____SIX______ONE__ or gp_EGW__ONE____FOUR____ONE____EIGHT____SIX______FOUR____SIX______ONE__ or gp_EGW__ZERO____FIVE____SEVEN____THREE____TWO______FOUR____SIX______ONE__ or gp_EGW__ZERO____FIVE____SEVEN____THREE____THREE______FOUR____SIX______ONE__ or gp_EGW__ZERO____ZERO____EIGHT____TWO____THREE______FOUR____SIX______ONE__ or gp_EGV__NINE____SEVEN____NINE____FIVE____ZERO______FOUR____SIX______ONE__ or gp_EGW__ZERO____ZERO____EIGHT____TWO____EIGHT______FOUR____SIX______ONE__ or gp_EGV__NINE____FIVE____EIGHT____FOUR____TWO______FOUR____SIX______ONE__.

glutaryl-CoA degradation
- 2 acetyl-CoA <=> acetoacetyl-CoA + CoA in the cytosol. acetyl-CoA acetyltransferase, encoded by gp_EGV__NINE____FIVE____EIGHT____FOUR____THREE______FOUR____SIX______ONE__ or gp_EGW__ONE____FOUR____ONE____EIGHT____SIX______FOUR____SIX______ONE__ or gp_EGW__ZERO____FIVE____SEVEN____THREE____TWO______FOUR____SIX______ONE__ or gp_EGW__ZERO____FIVE____SEVEN____THREE____THREE______FOUR____SIX______ONE__ or gp_EGW__ZERO____ZERO____EIGHT____TWO____THREE______FOUR____SIX______ONE__ or gp_EGV__NINE____SEVEN____NINE____FIVE____ZERO______FOUR____SIX______ONE__ or gp_EGW__ZERO____ZERO____EIGHT____TWO____EIGHT______FOUR____SIX______ONE__ or gp_EGV__NINE____FIVE____EIGHT____FOUR____TWO______FOUR____SIX______ONE__.
- (S)-3-hydroxybutanoyl-CoA + NAD+ <=> acetoacetyl-CoA + NADH + H+ in the cytosol. 3-hydroxyacyl-CoA dehydrogenase, encoded by gp_EGV__NINE____FIVE____NINE____ZERO____ZERO______FOUR____SIX______ONE__ or gp_EGW__ZERO____EIGHT____SIX____FIVE____SEVEN______FOUR____SIX______ONE__ or gp_EGV__NINE____FIVE____EIGHT____FOUR____THREE______FOUR____SIX______ONE__ or gp_EGW__ZERO____SEVEN____THREE____FOUR____NINE______FOUR____SIX______ONE__ or gp_EGW__ONE____THREE____ONE____ONE____FOUR______FOUR____SIX______ONE__ or gp_EGW__ZERO____NINE____ZERO____NINE____EIGHT______FOUR____SIX______ONE__ or gp_EGW__ZERO____TWO____THREE____THREE____ZERO______FOUR____SIX______ONE__ or gp_EGV__NINE____FIVE____EIGHT____FOUR____TWO______FOUR____SIX______ONE__ or gp_EGV__NINE____ONE____FOUR____SIX____SEVEN______FOUR____SIX______ONE__.

pyruvate fermentation to hexanol (engineered)
- 2 acetyl-CoA <=> acetoacetyl-CoA + CoA in the cytosol. acetyl-CoA acetyltransferase, encoded by gp_EGV__NINE____FIVE____EIGHT____FOUR____THREE______FOUR____SIX______ONE__ or gp_EGW__ONE____FOUR____ONE____EIGHT____SIX______FOUR____SIX______ONE__ or gp_EGW__ZERO____FIVE____SEVEN____THREE____TWO______FOUR____SIX______ONE__ or gp_EGW__ZERO____FIVE____SEVEN____THREE____THREE______FOUR____SIX______ONE__ or gp_EGW__ZERO____ZERO____EIGHT____TWO____THREE______FOUR____SIX______ONE__ or gp_EGV__NINE____SEVEN____NINE____FIVE____ZERO______FOUR____SIX______ONE__ or gp_EGW__ZERO____ZERO____EIGHT____TWO____EIGHT______FOUR____SIX______ONE__ or gp_EGV__NINE____FIVE____EIGHT____FOUR____TWO______FOUR____SIX______ONE__.
- (S)-3-hydroxybutanoyl-CoA + NAD+ <=> acetoacetyl-CoA + NADH + H+ in the cytosol. 3-hydroxyacyl-CoA dehydrogenase, encoded by gp_EGV__NINE____FIVE____NINE____ZERO____ZERO______FOUR____SIX______ONE__ or gp_EGW__ZERO____EIGHT____SIX____FIVE____SEVEN______FOUR____SIX______ONE__ or gp_EGV__NINE____FIVE____EIGHT____FOUR____THREE______FOUR____SIX______ONE__ or gp_EGW__ZERO____SEVEN____THREE____FOUR____NINE______FOUR____SIX______ONE__ or gp_EGW__ONE____THREE____ONE____ONE____FOUR______FOUR____SIX______ONE__ or gp_EGW__ZERO____NINE____ZERO____NINE____EIGHT______FOUR____SIX______ONE__ or gp_EGW__ZERO____TWO____THREE____THREE____ZERO______FOUR____SIX______ONE__ or gp_EGV__NINE____FIVE____EIGHT____FOUR____TWO______FOUR____SIX______ONE__ or gp_EGV__NINE____ONE____FOUR____SIX____SEVEN______FOUR____SIX______ONE__.

methyl tert-butyl ether degradation
- 2 acetyl-CoA <=> acetoacetyl-CoA + CoA in the cytosol. acetyl-CoA acetyltransferase, encoded by gp_EGV__NINE____FIVE____EIGHT____FOUR____THREE______FOUR____SIX______ONE__ or gp_EGW__ONE____FOUR____ONE____EIGHT____SIX______FOUR____SIX______ONE__ or gp_EGW__ZERO____FIVE____SEVEN____THREE____TWO______FOUR____SIX______ONE__ or gp_EGW__ZERO____FIVE____SEVEN____THREE____THREE______FOUR____SIX______ONE__ or gp_EGW__ZERO____ZERO____EIGHT____TWO____THREE______FOUR____SIX______ONE__ or gp_EGV__NINE____SEVEN____NINE____FIVE____ZERO______FOUR____SIX______ONE__ or gp_EGW__ZERO____ZERO____EIGHT____TWO____EIGHT______FOUR____SIX______ONE__ or gp_EGV__NINE____FIVE____EIGHT____FOUR____TWO______FOUR____SIX______ONE__.
- (S)-3-hydroxybutanoyl-CoA + NAD+ <=> acetoacetyl-CoA + NADH + H+ in the cytosol. 3-hydroxyacyl-CoA dehydrogenase, encoded by gp_EGV__NINE____FIVE____NINE____ZERO____ZERO______FOUR____SIX______ONE__ or gp_EGW__ZERO____EIGHT____SIX____FIVE____SEVEN______FOUR____SIX______ONE__ or gp_EGV__NINE____FIVE____EIGHT____FOUR____THREE______FOUR____SIX______ONE__ or gp_EGW__ZERO____SEVEN____THREE____FOUR____NINE______FOUR____SIX______ONE__ or gp_EGW__ONE____THREE____ONE____ONE____FOUR______FOUR____SIX______ONE__ or gp_EGW__ZERO____NINE____ZERO____NINE____EIGHT______FOUR____SIX______ONE__ or gp_EGW__ZERO____TWO____THREE____THREE____ZERO______FOUR____SIX______ONE__ or gp_EGV__NINE____FIVE____EIGHT____FOUR____TWO______FOUR____SIX______ONE__ or gp_EGV__NINE____ONE____FOUR____SIX____SEVEN______FOUR____SIX______ONE__.

pyruvate fermentation to butanol I
- 2 acetyl-CoA <=> acetoacetyl-CoA + CoA in the cytosol. acetyl-CoA acetyltransferase, encoded by gp_EGV__NINE____FIVE____EIGHT____FOUR____THREE______FOUR____SIX______ONE__ or gp_EGW__ONE____FOUR____ONE____EIGHT____SIX______FOUR____SIX______ONE__ or gp_EGW__ZERO____FIVE____SEVEN____THREE____TWO______FOUR____SIX______ONE__ or gp_EGW__ZERO____FIVE____SEVEN____THREE____THREE______FOUR____SIX______ONE__ or gp_EGW__ZERO____ZERO____EIGHT____TWO____THREE______FOUR____SIX______ONE__ or gp_EGV__NINE____SEVEN____NINE____FIVE____ZERO______FOUR____SIX______ONE__ or gp_EGW__ZERO____ZERO____EIGHT____TWO____EIGHT______FOUR____SIX______ONE__ or gp_EGV__NINE____FIVE____EIGHT____FOUR____TWO______FOUR____SIX______ONE__.
- (S)-3-hydroxybutanoyl-CoA + NAD+ <=> acetoacetyl-CoA + NADH + H+ in the cytosol. 3-hydroxyacyl-CoA dehydrogenase, encoded by gp_EGV__NINE____FIVE____NINE____ZERO____ZERO______FOUR____SIX______ONE__ or gp_EGW__ZERO____EIGHT____SIX____FIVE____SEVEN______FOUR____SIX______ONE__ or gp_EGV__NINE____FIVE____EIGHT____FOUR____THREE______FOUR____SIX______ONE__ or gp_EGW__ZERO____SEVEN____THREE____FOUR____NINE______FOUR____SIX______ONE__ or gp_EGW__ONE____THREE____ONE____ONE____FOUR______FOUR____SIX______ONE__ or gp_EGW__ZERO____NINE____ZERO____NINE____EIGHT______FOUR____SIX______ONE__ or gp_EGW__ZERO____TWO____THREE____THREE____ZERO______FOUR____SIX______ONE__ or gp_EGV__NINE____FIVE____EIGHT____FOUR____TWO______FOUR____SIX______ONE__ or gp_EGV__NINE____ONE____FOUR____SIX____SEVEN______FOUR____SIX______ONE__.

ethylmalonyl-CoA pathway
- 2 acetyl-CoA <=> acetoacetyl-CoA + CoA in the cytosol. acetyl-CoA acetyltransferase, encoded by gp_EGV__NINE____FIVE____EIGHT____FOUR____THREE______FOUR____SIX______ONE__ or gp_EGW__ONE____FOUR____ONE____EIGHT____SIX______FOUR____SIX______ONE__ or gp_EGW__ZERO____FIVE____SEVEN____THREE____TWO______FOUR____SIX______ONE__ or gp_EGW__ZERO____FIVE____SEVEN____THREE____THREE______FOUR____SIX______ONE__ or gp_EGW__ZERO____ZERO____EIGHT____TWO____THREE______FOUR____SIX______ONE__ or gp_EGV__NINE____SEVEN____NINE____FIVE____ZERO______FOUR____SIX______ONE__ or gp_EGW__ZERO____ZERO____EIGHT____TWO____EIGHT______FOUR____SIX______ONE__ or gp_EGV__NINE____FIVE____EIGHT____FOUR____TWO______FOUR____SIX______ONE__.
- (2S)-ethylmalonyl-CoA => (2R)-ethylmalonyl-CoA in the cytosol. ethylmalonyl-CoA epimerase, encoded by gp_EGW__ZERO____ZERO____THREE____THREE____ZERO______FOUR____SIX______ONE__.

acetyl-CoA fermentation to butanoate
- 2 acetyl-CoA <=> acetoacetyl-CoA + CoA in the cytosol. acetyl-CoA acetyltransferase, encoded by gp_EGV__NINE____FIVE____EIGHT____FOUR____THREE______FOUR____SIX______ONE__ or gp_EGW__ONE____FOUR____ONE____EIGHT____SIX______FOUR____SIX______ONE__ or gp_EGW__ZERO____FIVE____SEVEN____THREE____TWO______FOUR____SIX______ONE__ or gp_EGW__ZERO____FIVE____SEVEN____THREE____THREE______FOUR____SIX______ONE__ or gp_EGW__ZERO____ZERO____EIGHT____TWO____THREE______FOUR____SIX______ONE__ or gp_EGV__NINE____SEVEN____NINE____FIVE____ZERO______FOUR____SIX______ONE__ or gp_EGW__ZERO____ZERO____EIGHT____TWO____EIGHT______FOUR____SIX______ONE__ or gp_EGV__NINE____FIVE____EIGHT____FOUR____TWO______FOUR____SIX______ONE__.

pyruvate fermentation to butanol II (engineered)
- 2 acetyl-CoA <=> acetoacetyl-CoA + CoA in the cytosol. acetyl-CoA acetyltransferase, encoded by gp_EGV__NINE____FIVE____EIGHT____FOUR____THREE______FOUR____SIX______ONE__ or gp_EGW__ONE____FOUR____ONE____EIGHT____SIX______FOUR____SIX______ONE__ or gp_EGW__ZERO____FIVE____SEVEN____THREE____TWO______FOUR____SIX______ONE__ or gp_EGW__ZERO____FIVE____SEVEN____THREE____THREE______FOUR____SIX______ONE__ or gp_EGW__ZERO____ZERO____EIGHT____TWO____THREE______FOUR____SIX______ONE__ or gp_EGV__NINE____SEVEN____NINE____FIVE____ZERO______FOUR____SIX______ONE__ or gp_EGW__ZERO____ZERO____EIGHT____TWO____EIGHT______FOUR____SIX______ONE__ or gp_EGV__NINE____FIVE____EIGHT____FOUR____TWO______FOUR____SIX______ONE__.
- (S)-3-hydroxybutanoyl-CoA + NAD+ <=> acetoacetyl-CoA + NADH + H+ in the cytosol. 3-hydroxyacyl-CoA dehydrogenase, encoded by gp_EGV__NINE____FIVE____NINE____ZERO____ZERO______FOUR____SIX______ONE__ or gp_EGW__ZERO____EIGHT____SIX____FIVE____SEVEN______FOUR____SIX______ONE__ or gp_EGV__NINE____FIVE____EIGHT____FOUR____THREE______FOUR____SIX______ONE__ or gp_EGW__ZERO____SEVEN____THREE____FOUR____NINE______FOUR____SIX______ONE__ or gp_EGW__ONE____THREE____ONE____ONE____FOUR______FOUR____SIX______ONE__ or gp_EGW__ZERO____NINE____ZERO____NINE____EIGHT______FOUR____SIX______ONE__ or gp_EGW__ZERO____TWO____THREE____THREE____ZERO______FOUR____SIX______ONE__ or gp_EGV__NINE____FIVE____EIGHT____FOUR____TWO______FOUR____SIX______ONE__ or gp_EGV__NINE____ONE____FOUR____SIX____SEVEN______FOUR____SIX______ONE__.

crotonate fermentation (to acetate and cyclohexane carboxylate)
- 2 acetyl-CoA <=> acetoacetyl-CoA + CoA in the cytosol. acetyl-CoA acetyltransferase, encoded by gp_EGV__NINE____FIVE____EIGHT____FOUR____THREE______FOUR____SIX______ONE__ or gp_EGW__ONE____FOUR____ONE____EIGHT____SIX______FOUR____SIX______ONE__ or gp_EGW__ZERO____FIVE____SEVEN____THREE____TWO______FOUR____SIX______ONE__ or gp_EGW__ZERO____FIVE____SEVEN____THREE____THREE______FOUR____SIX______ONE__ or gp_EGW__ZERO____ZERO____EIGHT____TWO____THREE______FOUR____SIX______ONE__ or gp_EGV__NINE____SEVEN____NINE____FIVE____ZERO______FOUR____SIX______ONE__ or gp_EGW__ZERO____ZERO____EIGHT____TWO____EIGHT______FOUR____SIX______ONE__ or gp_EGV__NINE____FIVE____EIGHT____FOUR____TWO______FOUR____SIX______ONE__.
- (S)-3-hydroxybutanoyl-CoA + NAD+ <=> acetoacetyl-CoA + NADH + H+ in the cytosol. 3-hydroxyacyl-CoA dehydrogenase, encoded by gp_EGV__NINE____FIVE____NINE____ZERO____ZERO______FOUR____SIX______ONE__ or gp_EGW__ZERO____EIGHT____SIX____FIVE____SEVEN______FOUR____SIX______ONE__ or gp_EGV__NINE____FIVE____EIGHT____FOUR____THREE______FOUR____SIX______ONE__ or gp_EGW__ZERO____SEVEN____THREE____FOUR____NINE______FOUR____SIX______ONE__ or gp_EGW__ONE____THREE____ONE____ONE____FOUR______FOUR____SIX______ONE__ or gp_EGW__ZERO____NINE____ZERO____NINE____EIGHT______FOUR____SIX______ONE__ or gp_EGW__ZERO____TWO____THREE____THREE____ZERO______FOUR____SIX______ONE__ or gp_EGV__NINE____FIVE____EIGHT____FOUR____TWO______FOUR____SIX______ONE__ or gp_EGV__NINE____ONE____FOUR____SIX____SEVEN______FOUR____SIX______ONE__.

pyruvate fermentation to butanoate
- 2 acetyl-CoA <=> acetoacetyl-CoA + CoA in the cytosol. acetyl-CoA acetyltransferase, encoded by gp_EGV__NINE____FIVE____EIGHT____FOUR____THREE______FOUR____SIX______ONE__ or gp_EGW__ONE____FOUR____ONE____EIGHT____SIX______FOUR____SIX______ONE__ or gp_EGW__ZERO____FIVE____SEVEN____THREE____TWO______FOUR____SIX______ONE__ or gp_EGW__ZERO____FIVE____SEVEN____THREE____THREE______FOUR____SIX______ONE__ or gp_EGW__ZERO____ZERO____EIGHT____TWO____THREE______FOUR____SIX______ONE__ or gp_EGV__NINE____SEVEN____NINE____FIVE____ZERO______FOUR____SIX______ONE__ or gp_EGW__ZERO____ZERO____EIGHT____TWO____EIGHT______FOUR____SIX______ONE__ or gp_EGV__NINE____FIVE____EIGHT____FOUR____TWO______FOUR____SIX______ONE__.
- (S)-3-hydroxybutanoyl-CoA + NAD+ <=> acetoacetyl-CoA + NADH + H+ in the cytosol. 3-hydroxyacyl-CoA dehydrogenase, encoded by gp_EGV__NINE____FIVE____NINE____ZERO____ZERO______FOUR____SIX______ONE__ or gp_EGW__ZERO____EIGHT____SIX____FIVE____SEVEN______FOUR____SIX______ONE__ or gp_EGV__NINE____FIVE____EIGHT____FOUR____THREE______FOUR____SIX______ONE__ or gp_EGW__ZERO____SEVEN____THREE____FOUR____NINE______FOUR____SIX______ONE__ or gp_EGW__ONE____THREE____ONE____ONE____FOUR______FOUR____SIX______ONE__ or gp_EGW__ZERO____NINE____ZERO____NINE____EIGHT______FOUR____SIX______ONE__ or gp_EGW__ZERO____TWO____THREE____THREE____ZERO______FOUR____SIX______ONE__ or gp_EGV__NINE____FIVE____EIGHT____FOUR____TWO______FOUR____SIX______ONE__ or gp_EGV__NINE____ONE____FOUR____SIX____SEVEN______FOUR____SIX______ONE__.

pyruvate fermentation to acetone
- 2 acetyl-CoA <=> acetoacetyl-CoA + CoA in the cytosol. acetyl-CoA acetyltransferase, encoded by gp_EGV__NINE____FIVE____EIGHT____FOUR____THREE______FOUR____SIX______ONE__ or gp_EGW__ONE____FOUR____ONE____EIGHT____SIX______FOUR____SIX______ONE__ or gp_EGW__ZERO____FIVE____SEVEN____THREE____TWO______FOUR____SIX______ONE__ or gp_EGW__ZERO____FIVE____SEVEN____THREE____THREE______FOUR____SIX______ONE__ or gp_EGW__ZERO____ZERO____EIGHT____TWO____THREE______FOUR____SIX______ONE__ or gp_EGV__NINE____SEVEN____NINE____FIVE____ZERO______FOUR____SIX______ONE__ or gp_EGW__ZERO____ZERO____EIGHT____TWO____EIGHT______FOUR____SIX______ONE__ or gp_EGV__NINE____FIVE____EIGHT____FOUR____TWO______FOUR____SIX______ONE__.

isopropanol biosynthesis (engineered)
- 2 acetyl-CoA <=> acetoacetyl-CoA + CoA in the cytosol. acetyl-CoA acetyltransferase, encoded by gp_EGV__NINE____FIVE____EIGHT____FOUR____THREE______FOUR____SIX______ONE__ or gp_EGW__ONE____FOUR____ONE____EIGHT____SIX______FOUR____SIX______ONE__ or gp_EGW__ZERO____FIVE____SEVEN____THREE____TWO______FOUR____SIX______ONE__ or gp_EGW__ZERO____FIVE____SEVEN____THREE____THREE______FOUR____SIX______ONE__ or gp_EGW__ZERO____ZERO____EIGHT____TWO____THREE______FOUR____SIX______ONE__ or gp_EGV__NINE____SEVEN____NINE____FIVE____ZERO______FOUR____SIX______ONE__ or gp_EGW__ZERO____ZERO____EIGHT____TWO____EIGHT______FOUR____SIX______ONE__ or gp_EGV__NINE____FIVE____EIGHT____FOUR____TWO______FOUR____SIX______ONE__.

L-lysine fermentation to acetate and butanoate
- 2 acetyl-CoA <=> acetoacetyl-CoA + CoA in the cytosol. acetyl-CoA acetyltransferase, encoded by gp_EGV__NINE____FIVE____EIGHT____FOUR____THREE______FOUR____SIX______ONE__ or gp_EGW__ONE____FOUR____ONE____EIGHT____SIX______FOUR____SIX______ONE__ or gp_EGW__ZERO____FIVE____SEVEN____THREE____TWO______FOUR____SIX______ONE__ or gp_EGW__ZERO____FIVE____SEVEN____THREE____THREE______FOUR____SIX______ONE__ or gp_EGW__ZERO____ZERO____EIGHT____TWO____THREE______FOUR____SIX______ONE__ or gp_EGV__NINE____SEVEN____NINE____FIVE____ZERO______FOUR____SIX______ONE__ or gp_EGW__ZERO____ZERO____EIGHT____TWO____EIGHT______FOUR____SIX______ONE__ or gp_EGV__NINE____FIVE____EIGHT____FOUR____TWO______FOUR____SIX______ONE__.

(R)- and (S)-3-hydroxybutanoate biosynthesis (engineered)
- 2 acetyl-CoA <=> acetoacetyl-CoA + CoA in the cytosol. acetyl-CoA acetyltransferase, encoded by gp_EGV__NINE____FIVE____EIGHT____FOUR____THREE______FOUR____SIX______ONE__ or gp_EGW__ONE____FOUR____ONE____EIGHT____SIX______FOUR____SIX______ONE__ or gp_EGW__ZERO____FIVE____SEVEN____THREE____TWO______FOUR____SIX______ONE__ or gp_EGW__ZERO____FIVE____SEVEN____THREE____THREE______FOUR____SIX______ONE__ or gp_EGW__ZERO____ZERO____EIGHT____TWO____THREE______FOUR____SIX______ONE__ or gp_EGV__NINE____SEVEN____NINE____FIVE____ZERO______FOUR____SIX______ONE__ or gp_EGW__ZERO____ZERO____EIGHT____TWO____EIGHT______FOUR____SIX______ONE__ or gp_EGV__NINE____FIVE____EIGHT____FOUR____TWO______FOUR____SIX______ONE__.
- (S)-3-hydroxybutanoyl-CoA + NAD+ <=> acetoacetyl-CoA + NADH + H+ in the cytosol. 3-hydroxyacyl-CoA dehydrogenase, encoded by gp_EGV__NINE____FIVE____NINE____ZERO____ZERO______FOUR____SIX______ONE__ or gp_EGW__ZERO____EIGHT____SIX____FIVE____SEVEN______FOUR____SIX______ONE__ or gp_EGV__NINE____FIVE____EIGHT____FOUR____THREE______FOUR____SIX______ONE__ or gp_EGW__ZERO____SEVEN____THREE____FOUR____NINE______FOUR____SIX______ONE__ or gp_EGW__ONE____THREE____ONE____ONE____FOUR______FOUR____SIX______ONE__ or gp_EGW__ZERO____NINE____ZERO____NINE____EIGHT______FOUR____SIX______ONE__ or gp_EGW__ZERO____TWO____THREE____THREE____ZERO______FOUR____SIX______ONE__ or gp_EGV__NINE____FIVE____EIGHT____FOUR____TWO______FOUR____SIX______ONE__ or gp_EGV__NINE____ONE____FOUR____SIX____SEVEN______FOUR____SIX______ONE__.

polyhydroxybutanoate biosynthesis
- 2 acetyl-CoA <=> acetoacetyl-CoA + CoA in the cytosol. acetyl-CoA acetyltransferase, encoded by gp_EGV__NINE____FIVE____EIGHT____FOUR____THREE______FOUR____SIX______ONE__ or gp_EGW__ONE____FOUR____ONE____EIGHT____SIX______FOUR____SIX______ONE__ or gp_EGW__ZERO____FIVE____SEVEN____THREE____TWO______FOUR____SIX______ONE__ or gp_EGW__ZERO____FIVE____SEVEN____THREE____THREE______FOUR____SIX______ONE__ or gp_EGW__ZERO____ZERO____EIGHT____TWO____THREE______FOUR____SIX______ONE__ or gp_EGV__NINE____SEVEN____NINE____FIVE____ZERO______FOUR____SIX______ONE__ or gp_EGW__ZERO____ZERO____EIGHT____TWO____EIGHT______FOUR____SIX______ONE__ or gp_EGV__NINE____FIVE____EIGHT____FOUR____TWO______FOUR____SIX______ONE__.

jadomycin biosynthesis
- ATP + acetyl-CoA + hydrogencarbonate => ADP + phosphate + malonyl-CoA + H+ in the cytosol. acetyl-CoA carboxylase, encoded by gp_EGW__ONE____ZERO____SIX____TWO____ONE______FOUR____SIX______ONE__ or gp_EGV__NINE____SEVEN____THREE____SEVEN____TWO______FOUR____SIX______ONE__ or gp_EGV__NINE____FOUR____NINE____TWO____ZERO______FOUR____SIX______ONE__.

L-ornithine biosynthesis I
- N-acetyl-L-ornithine + 2-oxoglutarate <=> L-glutamate + N-acetyl-L-glutamate 5-semialdehyde in the cytosol. N2-acetyl-L-ornithine:2-oxoglutarate 5-aminotransferase, encoded by gp_EGW__ZERO____ZERO____EIGHT____SEVEN____THREE______FOUR____SIX______ONE__.
- L-glutamate + acetyl-CoA <=> H+ + N-acetyl-L-glutamate + CoA in the cytosol. N-acetylglutamate synthase, encoded by gp_EGW__ZERO____EIGHT____ONE____SIX____SIX______FOUR____SIX______ONE__.

orcinol degradation
- acetylpyruvate + H2O => pyruvate + acetate + H+ in the cytosol. acetylpyruvate hydrolase, encoded by gp_EGW__ZERO____FOUR____FOUR____THREE____THREE______FOUR____SIX______ONE__.

phosphate acquisition
- H2O + a phosphate monoester => an alcohol + phosphate in the cytosol. acid phosphatase / phosphotransferase, encoded by gp_EGW__ZERO____TWO____ONE____TWO____ZERO______FOUR____SIX______ONE__ or gp_EGW__ZERO____TWO____FOUR____ONE____SIX______FOUR____SIX______ONE__ or gp_EGW__ZERO____SEVEN____THREE____TWO____SIX______FOUR____SIX______ONE__ or gp_EGV__NINE____EIGHT____FIVE____EIGHT____FIVE______FOUR____SIX______ONE__ or gp_EGV__NINE____FOUR____SEVEN____FOUR____FIVE______FOUR____SIX______ONE__ or gp_EGW__ZERO____FIVE____SIX____FIVE____TWO______FOUR____SIX______ONE__ or gp_EGW__ZERO____ONE____ONE____NINE____ZERO______FOUR____SIX______ONE__ or gp_EGW__ZERO____FOUR____NINE____ZERO____THREE______FOUR____SIX______ONE__ or gp_EGV__NINE____SIX____ONE____SIX____TWO______FOUR____SIX______ONE__ or gp_EGV__NINE____EIGHT____FIVE____EIGHT____FOUR______FOUR____SIX______ONE__ or gp_EGW__ZERO____THREE____NINE____FOUR____TWO______FOUR____SIX______ONE__.

itaconate biosynthesis I
- H+ + cis-aconitate => CO2 + itaconate in the cytosol. cis-aconitate decarboxylase, encoded by gp_EGW__ZERO____TWO____ONE____THREE____SIX______FOUR____SIX______ONE__.

L-cysteine biosynthesis I
- L-serine + acetyl-CoA => O-acetyl-L-serine + CoA in the cytosol. serine O-acyltransferase, encoded by gp_EGV__NINE____EIGHT____FOUR____FOUR____TWO______FOUR____SIX______ONE__.
- O-acetyl-L-serine + hydrogen sulfide <=> H+ + L-cysteine + acetate in the cytosol. cysteine synthase, encoded by gp_EGW__ZERO____TWO____NINE____TWO____ZERO______FOUR____SIX______ONE__.

adenine and adenosine salvage V
- adenosine + H2O + H+ => inosine + ammonium in the cytosol. adenosine deaminase, encoded by gp_EGV__NINE____EIGHT____TWO____EIGHT____SIX______FOUR____SIX______ONE__ or gp_EGW__ONE____TWO____NINE____SEVEN____SIX______FOUR____SIX______ONE__ or gp_EGW__ZERO____TWO____FIVE____TWO____THREE______FOUR____SIX______ONE__ or gp_EGV__NINE____EIGHT____ZERO____FOUR____FOUR______FOUR____SIX______ONE__ or gp_EGV__NINE____FIVE____ONE____ZERO____ZERO______FOUR____SIX______ONE__ or gp_EGV__NINE____SEVEN____TWO____ONE____SIX______FOUR____SIX______ONE__ or gp_EGW__ONE____ZERO____THREE____ONE____ONE______FOUR____SIX______ONE__ or gp_EGV__NINE____EIGHT____ONE____ONE____ZERO______FOUR____SIX______ONE__.
- adenosine + phosphate <=> adenine + α-D-ribose-1-phosphate in the cytosol. purine-nucleoside phosphorylase, encoded by gp_EGW__ZERO____ONE____TWO____ONE____SIX______FOUR____SIX______ONE__ or gp_EGW__ONE____THREE____ONE____FOUR____ONE______FOUR____SIX______ONE__ or gp_EGV__NINE____FIVE____TWO____ONE____FIVE______FOUR____SIX______ONE__.

adenine and adenosine salvage VI
- adenosine + ATP => H+ + AMP + ADP in the cytosol. adenosine kinase, encoded by gp_EGV__NINE____SEVEN____EIGHT____ONE____FIVE______FOUR____SIX______ONE__.

S-adenosyl-L-methionine cycle II
- H2O + S-adenosyl-L-homocysteine => L-homocysteine + adenosine in the cytosol. adenosylhomocysteinase, encoded by gp_EGV__NINE____EIGHT____ONE____EIGHT____THREE______FOUR____SIX______ONE__ or gp_EGW__ZERO____TWO____SEVEN____FIVE____SIX______FOUR____SIX______ONE__ or gp_EGW__ZERO____SIX____FIVE____FOUR____THREE______FOUR____SIX______ONE__ or gp_EGV__NINE____SEVEN____ONE____FOUR____THREE______FOUR____SIX______ONE__.
- ATP + H2O + L-methionine => S-adenosyl-L-methionine + phosphate + diphosphate in the cytosol. methionine adenosyltransferase, encoded by gp_EGV__NINE____THREE____ONE____NINE____FIVE______FOUR____SIX______ONE__ or gp_EGV__NINE____FIVE____ONE____FOUR____FIVE______FOUR____SIX______ONE__.

L-methionine degradation I (to L-homocysteine)
- H2O + S-adenosyl-L-homocysteine => L-homocysteine + adenosine in the cytosol. adenosylhomocysteinase, encoded by gp_EGV__NINE____EIGHT____ONE____EIGHT____THREE______FOUR____SIX______ONE__ or gp_EGW__ZERO____TWO____SEVEN____FIVE____SIX______FOUR____SIX______ONE__ or gp_EGW__ZERO____SIX____FIVE____FOUR____THREE______FOUR____SIX______ONE__ or gp_EGV__NINE____SEVEN____ONE____FOUR____THREE______FOUR____SIX______ONE__.
- ATP + H2O + L-methionine => S-adenosyl-L-methionine + phosphate + diphosphate in the cytosol. methionine adenosyltransferase, encoded by gp_EGV__NINE____THREE____ONE____NINE____FIVE______FOUR____SIX______ONE__ or gp_EGV__NINE____FIVE____ONE____FOUR____FIVE______FOUR____SIX______ONE__.

adenine and adenosine salvage I
- adenosine + phosphate <=> adenine + α-D-ribose-1-phosphate in the cytosol. purine-nucleoside phosphorylase, encoded by gp_EGW__ZERO____ONE____TWO____ONE____SIX______FOUR____SIX______ONE__ or gp_EGW__ONE____THREE____ONE____FOUR____ONE______FOUR____SIX______ONE__ or gp_EGV__NINE____FIVE____TWO____ONE____FIVE______FOUR____SIX______ONE__.
- adenine + 5-phospho-α-D-ribose 1-diphosphate => AMP + diphosphate in the cytosol. adenine phosphoribosyltransferase, encoded by gp_EGV__NINE____FOUR____ZERO____SEVEN____FOUR______FOUR____SIX______ONE__ or gp_EGV__NINE____THREE____NINE____FIVE____THREE______FOUR____SIX______ONE__.

adenine salvage
- adenine + 5-phospho-α-D-ribose 1-diphosphate => AMP + diphosphate in the cytosol. adenine phosphoribosyltransferase, encoded by gp_EGV__NINE____FOUR____ZERO____SEVEN____FOUR______FOUR____SIX______ONE__ or gp_EGV__NINE____THREE____NINE____FIVE____THREE______FOUR____SIX______ONE__.
- hypoxanthine + 5-phospho-α-D-ribose 1-diphosphate => IMP + diphosphate in the cytosol. hypoxanthine phosphoribosyltransferase, encoded by gp_EGW__ONE____FOUR____ONE____NINE____FOUR______FOUR____SIX______ONE__ or gp_EGW__ZERO____THREE____THREE____SEVEN____NINE______FOUR____SIX______ONE__.

(aminomethyl)phosphonate degradation
- adenine + 5-phospho-α-D-ribose 1-diphosphate => AMP + diphosphate in the cytosol. adenine phosphoribosyltransferase, encoded by gp_EGV__NINE____FOUR____ZERO____SEVEN____FOUR______FOUR____SIX______ONE__ or gp_EGV__NINE____THREE____NINE____FIVE____THREE______FOUR____SIX______ONE__.
- H2O + diphosphate => H+ + 2 phosphate in the cytosol. inorganic pyrophosphatase, encoded by gp_EGV__NINE____THREE____SEVEN____SEVEN____SIX______FOUR____SIX______ONE__ or gp_EGW__ZERO____ZERO____EIGHT____SEVEN____TWO______FOUR____SIX______ONE__ or gp_EGW__ONE____FOUR____NINE____TWO____FIVE______FOUR____SIX______ONE__.

adenine and adenosine salvage II
- adenine + 5-phospho-α-D-ribose 1-diphosphate => AMP + diphosphate in the cytosol. adenine phosphoribosyltransferase, encoded by gp_EGV__NINE____FOUR____ZERO____SEVEN____FOUR______FOUR____SIX______ONE__ or gp_EGV__NINE____THREE____NINE____FIVE____THREE______FOUR____SIX______ONE__.

glyphosate degradation III
- adenine + 5-phospho-α-D-ribose 1-diphosphate => AMP + diphosphate in the cytosol. adenine phosphoribosyltransferase, encoded by gp_EGV__NINE____FOUR____ZERO____SEVEN____FOUR______FOUR____SIX______ONE__ or gp_EGV__NINE____THREE____NINE____FIVE____THREE______FOUR____SIX______ONE__.
- H2O + diphosphate => H+ + 2 phosphate in the cytosol. inorganic pyrophosphatase, encoded by gp_EGV__NINE____THREE____SEVEN____SEVEN____SIX______FOUR____SIX______ONE__ or gp_EGW__ZERO____ZERO____EIGHT____SEVEN____TWO______FOUR____SIX______ONE__ or gp_EGW__ONE____FOUR____NINE____TWO____FIVE______FOUR____SIX______ONE__.

sulfate activation for sulfonation
- H+ + sulfate + ATP <=> adenosine 5'-phosphosulfate + diphosphate in the cytosol. sulfate adenylyltransferase, encoded by gp_EGW__ONE____FOUR____THREE____THREE____SEVEN______FOUR____SIX______ONE__ or gp_EGW__ONE____ZERO____FOUR____TWO____FOUR______FOUR____SIX______ONE__ or gp_EGW__ZERO____FOUR____TWO____ZERO____NINE______FOUR____SIX______ONE__ or gp_EGV__NINE____NINE____FOUR____TWO____SEVEN______FOUR____SIX______ONE__.
- adenosine 5'-phosphosulfate + ATP => H+ + 3'-phosphoadenylyl-sulfate + ADP in the cytosol. adenylyl-sulfate kinase, encoded by gp_EGW__ONE____FOUR____THREE____THREE____SEVEN______FOUR____SIX______ONE__ or gp_EGW__ONE____ZERO____FOUR____TWO____FOUR______FOUR____SIX______ONE__ or gp_EGW__ZERO____FOUR____TWO____ZERO____NINE______FOUR____SIX______ONE__ or gp_EGV__NINE____NINE____FOUR____TWO____SEVEN______FOUR____SIX______ONE__.